Path2Models BMID000000141244: Nicotinate and nicotinamide metabolism
Organism: Salmonella enterica subsp. enterica serovar Typhimurium str. 798
29 reactions and 31 genes.
The model assigns no subsystems; reactions are grouped by the KEGG pathway of their KEGG reaction, so a group may be only a fragment of its pathway. Arrows are two-way because the pipeline did not curate directions.

- H(+) + hydrogen peroxide + Iminoaspartate ⇌ dioxygen + L-aspartate(1-) in the intracellular. L-aspartate:oxygen oxidoreductase (EC 1.4.3.16), encoded by UMN798_2847 or MetaCyc_GH9O_334_MONOMER.
- H(+) + H(+) + Iminoaspartate + NADPH ⇌ L-aspartate(1-) + NADP(+) in the intracellular. L-aspartate:NADP+ oxidoreductase (deaminating) (EC 1.4.1.21), encoded by UMN798_2847.
- H(+) + H(+) + NADH(2-) + Iminoaspartate ⇌ L-aspartate(1-) + NAD(+) in the intracellular. L-aspartate:NAD+ oxidoreductase (deaminating) (EC 1.4.1.21), encoded by UMN798_2847.
- H(+) + diphosphate(3-) + AMP + NAD(+) ⇌ NH4(+) + ATP + deamido-NAD(2-) in the intracellular. deamido-NAD+:ammonia ligase (AMP-forming) (EC 6.3.1.5, 6.3.5.1), encoded by UMN798_1366 or MetaCyc_GH9O_2028_MONOMER.
- H2O + deamido-NAD(2-) ⇌ 2 H(+) + AMP + nicotinate beta-D-ribonucleotide in the intracellular. Deamino-NAD+ nucleotidohydrolase (EC 3.6.1.22, 3.6.1.9), encoded by UMN798_4513.
- 2 H(+) + 5-phosphoribosyl diphosphate + quinolinate(2-) ⇌ diphosphate(3-) + CO(2) + nicotinate beta-D-ribonucleotide in the intracellular. Nicotinate-nucleotide:pyrophosphate phosphoribosyltransferase (carboxylating) (EC 2.4.2.19), encoded by UMN798_0161 or MetaCyc_GH9O_180_MONOMER.
- nicotinate beta-D-ribonucleotide + H2O ⇌ beta-D-ribosylnicotinate + phosphate in the intracellular. Nicotinate D-ribonucleotide phosphohydrolase (EC 3.1.3.5), encoded by UMN798_0539 or UMN798_2517 or UMN798_3176 or UMN798_4930.
- H(+) + nicotinate + alpha-D-ribose 1-phosphate(2-) ⇌ beta-D-ribosylnicotinate + phosphate in the intracellular. Nicotinate D-ribonucleoside:orthophosphate ribosyltransferase (EC 2.4.2.1), encoded by UMN798_4943.
- H(+) + nicotinate beta-D-ribonucleotide + ATP ⇌ diphosphate(3-) + deamido-NAD(2-) in the intracellular. ATP:nicotinamide-nucleotide adenylyltransferase (EC 2.7.7.1, 2.7.7.18), encoded by UMN798_0698 or MetaCyc_GH9O_2898_MONOMER.
- H2O + ATP + deamido-NAD(2-) + L-glutamine zwitterion ⇌ H(+) + diphosphate(3-) + AMP + NAD(+) + L-glutamate in the intracellular. Deamido-NAD+:L-glutamine amido-ligase (AMP-forming) (EC 6.3.1.5, 6.3.5.1), encoded by UMN798_1366 or MetaCyc_GH9O_2028_MONOMER.
- H2O + NAD(+) ⇌ 2 H(+) + AMP + beta-nicotinamide D-ribonucleotide in the intracellular. NAD+ phosphohydrolase (EC 3.6.1.22, 3.6.1.9, 6.5.1.2), encoded by UMN798_4513 or MetaCyc_GH9O_5145_MONOMER.
- H(+) + ATP + beta-nicotinamide D-ribonucleotide ⇌ diphosphate(3-) + NAD(+) in the intracellular. ATP:nicotinamide-nucleotide adenylyltransferase (EC 2.7.7.1, 2.7.7.18), encoded by UMN798_0698 or MetaCyc_GH9O_5747_MONOMER.
- H(+) + NADP(+) + ADP ⇌ ATP + NAD(+) in the intracellular. ATP:NAD+ 2'-phosphotransferase (EC 2.7.1.23), encoded by UMN798_2902 or UMN798_1538 or UMN798_1539 or UMN798_4471.
- NADPH + NAD(+) ⇌ NADH(2-) + NADP(+) in the intracellular. NADPH:NAD+ oxidoreductase (EC 1.6.1.1, 1.6.1.2), encoded by UMN798_4471 or UMN798_1538 or UMN798_1539 or UMN798_2902 or MetaCyc_GH9O_1832_MONOMER or MetaCyc_GH9O_1833_MONOMER or MetaCyc_GH9O_5101_MONOMER.
- 2 H(+) + 2 NADH(2-) + dioxygen + 4-(6-hydroxypyridin-3-yl)-4-oxobutanoate ⇌ 4-oxobutanoate + H2O + 2 NAD(+) + pyridine-2,5-diol in the intracellular. 6-hydroxy-3-succinoylpyridine hydrolase (EC 1.14.13.163, 3.7.1.-), no gene assigned.
- H(+) + N-formylmaleamate ⇌ dioxygen + pyridine-2,5-diol in the intracellular. 2,5-dihydroxypyridine:oxygen 5,6-oxidoreductase (EC 1.13.11.9), no gene assigned.
- H2O + NADP(+) ⇌ NAD(+) + phosphate in the intracellular. NADP+ 2'-phosphohydrolase (EC 3.1.3.-), no gene assigned.
- H2O + NAD(+) ⇌ H(+) + nicotinamide + ADP-D-ribose in the intracellular. NAD nucleosidase, mitochondrial (EC 3.2.2.5, 3.2.2.6, 3.5.1.-), no gene assigned.
- H2O + nicotinamide ⇌ NH4(+) + nicotinate in the intracellular. Nicotinamide amidohydrolase (EC 3.5.1.19), encoded by UMN798_1348 or MetaCyc_GH9O_2048_MONOMER.
- H(+) + nicotinate + 5-phosphoribosyl diphosphate ⇌ diphosphate(3-) + nicotinate beta-D-ribonucleotide in the intracellular. Nicotinate D-ribonucleotide:diphosphate phosphoribosyltransferase (EC 2.4.2.11), encoded by UMN798_1047 or MetaCyc_GH9O_2500_MONOMER.
- H2O + beta-nicotinamide D-ribonucleotide ⇌ NH4(+) + nicotinate beta-D-ribonucleotide in the intracellular. Nicotinamide-D-ribonucleotide amidohydrolase (EC 3.5.1.42), encoded by MetaCyc_GH9O_3510_MONOMER.
- H2O + maleamate ⇌ maleate(2-) + NH4(+) in the intracellular. maleamate amidohydrolase (EC 3.5.1.107), no gene assigned.
- fumarate(2-) ⇌ maleate(2-) in the intracellular. Maleate cis-trans-isomerase (EC 5.2.1.1), no gene assigned.
- H(+) + nicotinamide + alpha-D-ribose 1-phosphate(2-) ⇌ beta-nicotinamide D-riboside + phosphate in the intracellular. N-Ribosylnicotinamide:orthophosphate ribosyltransferase (EC 2.4.2.1), encoded by UMN798_4943.
- H2O + beta-nicotinamide D-ribonucleotide ⇌ beta-nicotinamide D-riboside + phosphate in the intracellular. Nicotinamide ribonucleotide phosphohydrolase (EC 3.1.3.5), encoded by UMN798_0539 or UMN798_2517 or UMN798_3176 or UMN798_4930 or MetaCyc_GH9O_3066_MONOMER.
- H(+) + beta-nicotinamide D-ribonucleotide + ADP ⇌ beta-nicotinamide D-riboside + ATP in the intracellular. ATP:N-ribosylnicotinamide 5'-phosphotransferase (EC 2.7.1.22), encoded by MetaCyc_GH9O_5747_MONOMER.
- H2O + beta-nicotinamide D-ribonucleotide ⇌ H(+) + nicotinamide + D-ribose 5-phosphate in the intracellular. Nicotinamide D-ribonucleotide phosphoribohydrolase (EC 3.2.2.14), no gene assigned.
- Iminoaspartate + glycerone phosphate ⇌ 2 H2O + quinolinate(2-) + phosphate in the intracellular. glycerone phosphate:iminosuccinate alkyltransferase (cyclizing) (EC 2.5.1.72), encoded by UMN798_0820 or MetaCyc_GH9O_2765_MONOMER.
- H2O + N-formylmaleamate ⇌ H(+) + formate + maleamate in the intracellular. N-formylmaleamic acid amidohydrolase (EC 3.5.1.106), no gene assigned.